One subsystem of EMBL GEMs Atopobium minutum DSM 20586, a genome-scale metabolic model of Atopobium minutum DSM 20586: 3 reactions.
The model file names no subsystems; reactions are grouped by the subsystem or pathway that their identifiers have in BiGG, VMH, KEGG or MetaCyc, so a group may be only a fragment of its pathway.

reaction | equation | compartment | EC | gene rule | PMID
R Propane 1 2 diol dehydratase | (R)-Propane-1,2-diol -> H2O + Propanal | cytosol | - | - | -
Alcohol dehydrogenase Propanal | H+ + NADH + Propanal <-> NAD+ + 1-Propanol | cytosol | 1.1.1.202 | - | -
Methylmalonate-semialdehyde dehydrogenase (propanol) | CoA + NAD+ + Propanal <-> H+ + NADH + Propanoyl-CoA | cytosol | 1.2.1.87 | - | -

Subsystem: 1 2 Propanediol Catabolism